Pathway: Metabolic pathways - Hordeum vulgare subsp. vulgare (domesticated barley) (part 3 of 10)
KEGG pathway hvg01100
Organism: Hordeum vulgare subsp. vulgare (domesticated barley) (Eukaryotes > Plants > Monocots > Grass family)
The steps and any description are KEGG's general ones. This genome's genes are matched to them by orthology.

## Pyrimidine degradation, uracil => beta-alanine, thymine => 3-aminoisobutanoate (module M00046, complete in this genome)
Step 4: New starting compound: Thymine <=> (R)-5,6-Dihydrothymine. (R)-5,6-Dihydrothymine + NADP+ <=> Thymine + NADPH + H+ (R01415, EC 1.3.1.2). Catalysed by dihydropyrimidine dehydrogenase (NADP+): 123401718.
Step 5: (R)-5,6-Dihydrothymine <=> (R)-3-Ureidoisobutyrate. (R)-5,6-Dihydrothymine + H2O <=> (R)-3-Ureidoisobutyrate (R03055, EC 3.5.2.2). Catalysed by dihydropyrimidinase: 123444648.
Step 6: (R)-3-Ureidoisobutyrate <=> (R)-3-Amino-2-methylpropanoate. (R)-3-Ureidoisobutyrate + H2O <=> (R)-3-Amino-2-methylpropanoate + CO2 + Ammonia (R04666, EC 3.5.1.6). Catalysed by beta-ureidopropionase: 123399757.

## Citrate cycle, second carbon oxidation, 2-oxoglutarate => oxaloacetate (module M00011, complete in this genome)
Step 1: 2-Oxoglutarate + Enzyme N6-(lipoyl)lysine => [Dihydrolipoyllysine-residue succinyltransferase] S-succinyldihydrolipoyllysine. 2-Oxoglutarate + Thiamin diphosphate <=> 3-Carboxy-1-hydroxypropyl-ThPP + CO2 (R00621, EC 1.2.4.2). Catalysed by 2-oxoglutarate dehydrogenase E1 component: 123424572, 123426549. Then: 3-Carboxy-1-hydroxypropyl-ThPP + Enzyme N6-(lipoyl)lysine <=> [Dihydrolipoyllysine-residue succinyltransferase] S-succinyldihydrolipoyllysine + Thiamin diphosphate (R03316, EC 1.2.4.2). Catalysed by 2-oxoglutarate dehydrogenase E1 component: 123424572, 123426549. Alternatively: 2-Oxoglutarate + Enzyme N6-(lipoyl)lysine <=> [Dihydrolipoyllysine-residue succinyltransferase] S-succinyldihydrolipoyllysine + CO2 (R01700, EC 1.2.4.2). Catalysed by 2-oxoglutarate dehydrogenase E1 component: 123424572, 123426549.
Step 2: [Dihydrolipoyllysine-residue succinyltransferase] S-succinyldihydrolipoyllysine => Succinyl-CoA + Enzyme N6-(dihydrolipoyl)lysine. Succinyl-CoA + Enzyme N6-(dihydrolipoyl)lysine <=> CoA + [Dihydrolipoyllysine-residue succinyltransferase] S-succinyldihydrolipoyllysine (R02570, EC 2.3.1.61). Catalysed by 2-oxoglutarate dehydrogenase E2 component (dihydrolipoamide succinyltransferase): 123424427, 123447739.
Step 3: Enzyme N6-(dihydrolipoyl)lysine <=> Enzyme N6-(lipoyl)lysine. Reaction R07618 (123409249, 123426077, 123426241), as in step 4 of module M00036.
Step 4: Succinyl-CoA <=> Succinate. GTP + Succinate + CoA <=> GDP + Orthophosphate + Succinyl-CoA (R00432, EC 6.2.1.4). Catalysed by succinyl-CoA synthetase alpha subunit: 123425576; succinyl-CoA synthetase beta subunit: 123401334. Alternatively: ITP + Succinate + CoA <=> IDP + Orthophosphate + Succinyl-CoA (R00727, EC 6.2.1.4). Catalysed by succinyl-CoA synthetase alpha subunit: 123425576; succinyl-CoA synthetase beta subunit: 123401334.
Step 5: Succinate <=> Fumarate. Quinone + Succinate <=> Hydroquinone + Fumarate (R02164, EC 1.3.5.1). Catalysed by succinate dehydrogenase (ubiquinone) subunit 4: 123440345, 123445373.
Step 6: Fumarate <=> (S)-Malate. (S)-Malate <=> Fumarate + H2O (R01082, EC 4.2.1.2). Catalysed by fumarate hydratase, class II: 123448683.
Step 7: (S)-Malate <=> Oxaloacetate. (S)-Malate + NAD+ <=> Oxaloacetate + NADH + H+ (R00342, EC 1.1.1.37). Catalysed by malate dehydrogenase: 123431137; malate dehydrogenase: 123400199, 123407884, 123443983, 123448865, 123451250, 123452448.

## Threonine biosynthesis, aspartate => homoserine => threonine (module M00018, complete in this genome)
Step 1: L-Aspartate <=> 4-Phospho-L-aspartate. ATP + L-Aspartate <=> ADP + 4-Phospho-L-aspartate (R00480, EC 2.7.2.4). Catalysed by aspartate kinase: 123395090, 123397423, 123397425, 123445314; bifunctional aspartokinase / homoserine dehydrogenase 1: 123399801.
Step 2: 4-Phospho-L-aspartate <=> L-Aspartate 4-semialdehyde. L-Aspartate 4-semialdehyde + Orthophosphate + NADP+ <=> 4-Phospho-L-aspartate + NADPH + H+ (R02291, EC 1.2.1.11). Catalysed by aspartate-semialdehyde dehydrogenase: 123452349.
Step 3: L-Aspartate 4-semialdehyde <=> L-Homoserine. L-Homoserine + NAD+ <=> L-Aspartate 4-semialdehyde + NADH + H+ (R01773, EC 1.1.1.3). Catalysed by bifunctional aspartokinase / homoserine dehydrogenase 1: 123399801. Alternatively: L-Homoserine + NADP+ <=> L-Aspartate 4-semialdehyde + NADPH + H+ (R01775, EC 1.1.1.3). Catalysed by bifunctional aspartokinase / homoserine dehydrogenase 1: 123399801.
Step 4: L-Homoserine <=> O-Phospho-L-homoserine. ATP + L-Homoserine <=> ADP + O-Phospho-L-homoserine (R01771, EC 2.7.1.39). Catalysed by homoserine kinase: 123403938, 123427906.
Step 5: O-Phospho-L-homoserine <=> L-Threonine. O-Phospho-L-homoserine + H2O <=> L-Threonine + Orthophosphate (R01466, EC 4.2.3.1). Catalysed by threonine synthase: 123444170, 123449081.

## C5 isoprenoid biosynthesis, non-mevalonate pathway (module M00096, complete in this genome)
Step 1: D-Glyceraldehyde 3-phosphate + Pyruvate <=> 1-Deoxy-D-xylulose 5-phosphate. Pyruvate + D-Glyceraldehyde 3-phosphate <=> 1-Deoxy-D-xylulose 5-phosphate + CO2 (R05636, EC 2.2.1.7). Catalysed by 1-deoxy-D-xylulose-5-phosphate synthase: 123431353.
Step 2: 1-Deoxy-D-xylulose 5-phosphate <=> 2-C-Methyl-D-erythritol 4-phosphate. 2-C-Methyl-D-erythritol 4-phosphate + NADP+ <=> 1-Deoxy-D-xylulose 5-phosphate + NADPH + H+ (R05688, EC 1.1.1.267). Catalysed by 1-deoxy-D-xylulose-5-phosphate reductoisomerase: 123442344.
Step 3: 2-C-Methyl-D-erythritol 4-phosphate <=> 4-(Cytidine 5'-diphospho)-2-C-methyl-D-erythritol. Reaction R05633. No gene is listed for this step.
Step 4: 4-(Cytidine 5'-diphospho)-2-C-methyl-D-erythritol <=> 2-Phospho-4-(cytidine 5'-diphospho)-2-C-methyl-D-erythritol. 4-(Cytidine 5'-diphospho)-2-C-methyl-D-erythritol + ATP <=> 2-Phospho-4-(cytidine 5'-diphospho)-2-C-methyl-D-erythritol + ADP (R05634, EC 2.7.1.148). Catalysed by 4-diphosphocytidyl-2-C-methyl-D-erythritol kinase: 123444625.
Step 5: 2-Phospho-4-(cytidine 5'-diphospho)-2-C-methyl-D-erythritol <=> 2-C-Methyl-D-erythritol 2,4-cyclodiphosphate. 2-Phospho-4-(cytidine 5'-diphospho)-2-C-methyl-D-erythritol <=> 2-C-Methyl-D-erythritol 2,4-cyclodiphosphate + CMP (R05637, EC 4.6.1.12). Catalysed by 2-C-methyl-D-erythritol 2,4-cyclodiphosphate synthase: 123403987.
Step 6: 2-C-Methyl-D-erythritol 2,4-cyclodiphosphate <=> 1-Hydroxy-2-methyl-2-butenyl 4-diphosphate. 2-C-Methyl-D-erythritol 2,4-cyclodiphosphate + 2 Reduced ferredoxin <=> 1-Hydroxy-2-methyl-2-butenyl 4-diphosphate + H2O + 2 Oxidized ferredoxin (R08689, EC 1.17.7.1). Catalysed by (E)-4-hydroxy-3-methylbut-2-enyl-diphosphate synthase: 123401503. Alternatively: 1-Hydroxy-2-methyl-2-butenyl 4-diphosphate + H2O + Oxidized flavodoxin <=> 2-C-Methyl-D-erythritol 2,4-cyclodiphosphate + Reduced flavodoxin (R10859, EC 1.17.7.3). Catalysed by (E)-4-hydroxy-3-methylbut-2-enyl-diphosphate synthase: 123401503.
Step 7: 1-Hydroxy-2-methyl-2-butenyl 4-diphosphate <=> Isopentenyl diphosphate. Reaction R05884. No gene is listed for this step.
Step 8: Isopentenyl diphosphate <=> Dimethylallyl diphosphate. Reaction R01123. No gene is listed for this step.

## C4-dicarboxylic acid cycle, NAD - malic enzyme type (module M00171, complete in this genome)
Step 1: Phosphoenolpyruvate <=> Oxaloacetate. Orthophosphate + Oxaloacetate <=> H2O + Phosphoenolpyruvate + CO2 (R00345, EC 4.1.1.31). Catalysed by phosphoenolpyruvate carboxylase: 123399942, 123403622, 123409239, 123439106, 123443171, 123444450.
Step 2: Oxaloacetate <=> L-Aspartate. L-Aspartate + 2-Oxoglutarate <=> Oxaloacetate + L-Glutamate (R00355, EC 2.6.1.1). Catalysed by aspartate aminotransferase, chloroplastic: 123402558; aspartate aminotransferase, cytoplasmic: 123444459; aspartate aminotransferase, mitochondrial: 123401852, 123412692.
Step 3: L-Aspartate <=> Oxaloacetate. Reaction R00355 (123402558, 123444459, 123401852, 123412692), as in step 2 of module M00171.
Step 4: Oxaloacetate <=> (S)-Malate. Reaction R00342 (123431137, 123400199, 123407884, 123443983, 123448865, 123451250, 123452448), as in step 7 of module M00011.
Step 5: (S)-Malate <=> Pyruvate. (S)-Malate + NAD+ <=> Pyruvate + CO2 + NADH + H+ (R00214, EC 1.1.1.39). Catalysed by malate dehydrogenase (decarboxylating): 123426021, 123433416.
Step 6: Pyruvate <=> L-Alanine. L-Alanine + 2-Oxoglutarate <=> Pyruvate + L-Glutamate (R00258, EC 2.6.1.2). Catalysed by alanine transaminase: 123397686, 123424419, 123425293, 123452813; glutamate--glyoxylate aminotransferase: 123426353.
Step 7: L-Alanine <=> Pyruvate. Reaction R00258 (123397686, 123424419, 123425293, 123452813, 123426353), as in step 6 of module M00171.
Step 8: Pyruvate <=> Phosphoenolpyruvate. ATP + Pyruvate + Orthophosphate <=> AMP + Phosphoenolpyruvate + Diphosphate (R00206, EC 2.7.9.1). Catalysed by pyruvate, orthophosphate dikinase: 123441591.

## Guanine ribonucleotide biosynthesis, IMP => GDP,GTP (module M00050, complete in this genome)
Step 1: IMP <=> Xanthosine 5'-phosphate. IMP + NAD+ + H2O <=> Xanthosine 5'-phosphate + NADH + H+ (R01130, EC 1.1.1.205). Catalysed by IMP dehydrogenase: 123452510.
Step 2: Xanthosine 5'-phosphate <=> GMP. ATP + Xanthosine 5'-phosphate + Ammonia <=> AMP + Diphosphate + GMP (R01230, EC 6.3.5.2). Catalysed by GMP synthase (glutamine-hydrolysing): 123401149. Alternatively: ATP + Xanthosine 5'-phosphate + L-Glutamine + H2O <=> AMP + Diphosphate + GMP + L-Glutamate (R01231, EC 6.3.5.2). Catalysed by GMP synthase (glutamine-hydrolysing): 123401149.
Step 3: GMP <=> GDP. ATP + GMP <=> ADP + GDP (R00332, EC 2.7.4.8). Catalysed by guanylate kinase: 123446530, 123452902.
Step 4: GDP <=> GTP. ATP + GDP <=> ADP + GTP (R00330, EC 2.7.4.6). Catalysed by nucleoside-diphosphate kinase: 123400132, 123439206, 123447906.

## Flavanone biosynthesis, phenylalanine => naringenin (module M00137, complete in this genome)
Step 1: L-Phenylalanine <=> trans-Cinnamate. Reaction R00697 (123401027, 123404696, 123425614, 123425618, 123425729, 123425763, 123425766, 123425768, 123425770, 123425773, 123427251, 123427252, 123427253, 123427254, 123401735, 123439223), as in step 1 of module M00039.
Step 2: trans-Cinnamate <=> 4-Coumarate. Reaction R02253 (123409106, 123443083, 123444718, 123447500), as in step 2 of module M00039.
Step 3: 4-Coumarate <=> p-Coumaroyl-CoA. Reaction R01616 (123402081, 123405563, 123409124, 123410993, 123425062, 123430167, 123440869, 123445032, 123447764, 123447765, 123449468, 123451126), as in step 4 of module M00039.
Step 4: p-Coumaroyl-CoA <=> Naringenin chalcone. p-Coumaroyl-CoA + 3 Malonyl-CoA <=> Naringenin chalcone + 4 CoA + 3 CO2 (R01613, EC 2.3.1.74). Catalysed by chalcone synthase: 123420058, 123442618, 123442699.
Step 5: Naringenin chalcone <=> Naringenin. Naringenin <=> Naringenin chalcone (R02446, EC 5.5.1.6). Catalysed by chalcone isomerase: 123400209, 123453018.

## Tyrosine degradation, tyrosine => homogentisate (module M00044, complete in this genome)
Step 1: L-Tyrosine <=> 3-(4-Hydroxyphenyl)pyruvate. L-Tyrosine + 2-Oxoglutarate <=> 3-(4-Hydroxyphenyl)pyruvate + L-Glutamate (R00734, EC 2.6.1.1, 2.6.1.5, 2.6.1.9). Catalysed by aspartate aminotransferase, chloroplastic: 123402558; tyrosine aminotransferase: 123404479, 123406324, 123412409, 123448372; histidinol-phosphate aminotransferase: 123402579; aspartate aminotransferase, cytoplasmic: 123444459; aspartate aminotransferase, mitochondrial: 123401852, 123412692; bifunctional aspartate aminotransferase and glutamate/aspartate-prephenate aminotransferase: 123446456.
Step 2: 3-(4-Hydroxyphenyl)pyruvate <=> Homogentisate. 3-(4-Hydroxyphenyl)pyruvate + Oxygen <=> Homogentisate + CO2 (R02521, EC 1.13.11.27). Catalysed by 4-hydroxyphenylpyruvate dioxygenase: 123401101.
Step 3: Homogentisate <=> 4-Maleylacetoacetate. Homogentisate + Oxygen <=> 4-Maleylacetoacetate (R02519, EC 1.13.11.5). Catalysed by homogentisate 1,2-dioxygenase: 123407136.
Step 4: 4-Maleylacetoacetate <=> 4-Fumarylacetoacetate (R03181, EC 5.2.1.2). Catalysed by maleylacetoacetate isomerase: 123396507, 123399944, 123399945, 123410987.
Step 5: 4-Fumarylacetoacetate <=> Acetoacetate + Fumarate. Acetoacetate + Fumarate <=> 4-Fumarylacetoacetate + H2O (R01364, EC 3.7.1.2). Catalysed by fumarylacetoacetase: 123402123.

## NAD biosynthesis, aspartate => quinolinate => NAD (module M00115, complete in this genome)
Step 1: L-Aspartate <=> Iminoaspartate. L-Aspartate + Oxygen <=> Iminoaspartate + Hydrogen peroxide (R00481, EC 1.4.3.16). Catalysed by L-aspartate oxidase: 123401862.
Step 2: Iminoaspartate <=> Quinolinate. Quinolinate + 2 H2O + Orthophosphate <=> Iminoaspartate + Glycerone phosphate (R04292, EC 2.5.1.72). Catalysed by quinolinate synthase: 123452193.
Step 3: Quinolinate <=> Nicotinate D-ribonucleotide. Nicotinate D-ribonucleotide + Diphosphate + CO2 <=> Quinolinate + 5-Phospho-alpha-D-ribose 1-diphosphate (R03348, EC 2.4.2.19). Catalysed by nicotinate-nucleotide pyrophosphorylase (carboxylating): 123450263.
Step 4: Nicotinate D-ribonucleotide <=> Deamino-NAD+. ATP + Nicotinate D-ribonucleotide <=> Diphosphate + Deamino-NAD+ (R03005, EC 2.7.7.1, 2.7.7.18). Catalysed by nicotinamide mononucleotide adenylyltransferase: 123401458.
Step 5: Deamino-NAD+ <=> NAD+. ATP + Deamino-NAD+ + L-Glutamine + H2O <=> AMP + Diphosphate + NAD+ + L-Glutamate (R00257, EC 6.3.5.1). Catalysed by NAD+ synthase (glutamine-hydrolysing): 123442705.

## Biotin biosynthesis, pimeloyl-ACP/CoA => biotin (module M00123, complete in this genome)
Step 1: Pimeloyl-[acyl-carrier protein] <=> 8-Amino-7-oxononanoate. Pimeloyl-[acyl-carrier protein] + L-Alanine <=> 8-Amino-7-oxononanoate + Acyl-carrier protein + CO2 (R10124, EC 2.3.1.47). Catalysed by 8-amino-7-oxononanoate synthase: 123440234.
Step 2: New starting compound: Pimeloyl-CoA <=> 8-Amino-7-oxononanoate. Pimeloyl-CoA + L-Alanine <=> 8-Amino-7-oxononanoate + CoA + CO2 (R03210, EC 2.3.1.47). Catalysed by 8-amino-7-oxononanoate synthase: 123440234.
Step 3: 8-Amino-7-oxononanoate <=> 7,8-Diaminononanoate. S-Adenosyl-L-methionine + 8-Amino-7-oxononanoate <=> S-Adenosyl-4-methylthio-2-oxobutanoate + 7,8-Diaminononanoate (R03231, EC 2.6.1.62). Catalysed by bifunctional dethiobiotin synthetase / spermidine---8-amino-7-oxononanoate transaminase: 123401312.
Step 4: 7,8-Diaminononanoate <=> Dethiobiotin. ATP + 7,8-Diaminononanoate + CO2 <=> ADP + Orthophosphate + Dethiobiotin (R03182, EC 6.3.3.3). Catalysed by bifunctional dethiobiotin synthetase / spermidine---8-amino-7-oxononanoate transaminase: 123401312.
Step 5: Dethiobiotin <=> Biotin. Dethiobiotin + Sulfur donor + 2 S-Adenosyl-L-methionine + 2 e- + 2 H+ <=> Biotin + 2 L-Methionine + 2 5'-Deoxyadenosine (R01078, EC 2.8.1.6). Catalysed by biotin synthase: 123410372.

## N-glycan precursor trimming (module M00073, complete in this genome)
Step 1: (Glc)3 (GlcNAc)2 (Man)9 (Asn)1 <=> (Glc)2 (GlcNAc)2 (Man)9 (Asn)1. H2O + G00009 <=> beta-D-Glucose + G00171 (R05979, EC 3.2.1.106). Catalysed by mannosyl-oligosaccharide glucosidase: 123445241.
Step 2: (Glc)2 (GlcNAc)2 (Man)9 (Asn)1 <=> (Glc)1 (GlcNAc)2 (Man)9 (Asn)1. H2O + G00171 <=> D-Glucose + G00010 (R05980, EC 3.2.1.207). Catalysed by mannosyl-oligosaccharide alpha-1,3-glucosidase: 123449301.
Step 3: (Glc)1 (GlcNAc)2 (Man)9 (Asn)1 <=> (GlcNAc)2 (Man)9 (Asn)1. H2O + G00010 <=> D-Glucose + G00011 (R05981, EC 3.2.1.207). Catalysed by mannosyl-oligosaccharide alpha-1,3-glucosidase: 123449301.
Step 4: (GlcNAc)2 (Man)9 (Asn)1 <=> (GlcNAc)2 (Man)8 (Asn)1. H2O + G00011 <=> D-Mannose + G10694 (R06722, EC 3.2.1.209). Catalysed by endoplasmic reticulum Man9GlcNAc2 1,2-alpha-mannosidase: 123427668.
Step 5: (GlcNAc)2 (Man)8 (Asn)1 <=> (GlcNAc)2 (Man)5 (Asn)1. G10694 + 3 H2O <=> G00012 + 3 D-Mannose (R12479, EC 3.2.1.113). Catalysed by mannosyl-oligosaccharide alpha-1,2-mannosidase: 123427687.

## Glycogen biosynthesis, glucose-1P => glycogen/starch (module M00854, complete in this genome)
Step 1: D-Glucose 1-phosphate <=> UDP-glucose. UTP + D-Glucose 1-phosphate <=> Diphosphate + UDP-glucose (R00289, EC 2.7.7.64, 2.7.7.9). Catalysed by UDP-sugar pyrophosphorylase: 123413667, 123443975; UTP---glucose-1-phosphate uridylyltransferase: 123444982.
Step 2: UDP-glucose <=> Amylose. UDP-glucose + Amylose <=> UDP + Amylose (R00292, EC 2.4.1.242). Catalysed by granule-bound starch synthase: 123412237, 123427313.
Step 3: From the substrate of step 1: D-Glucose 1-phosphate <=> ADP-glucose. ATP + D-Glucose 1-phosphate <=> Diphosphate + ADP-glucose (R00948, EC 2.7.7.27). Catalysed by glucose-1-phosphate adenylyltransferase: 123395676, 123407122, 123451814, 123452988.
Step 4: ADP-glucose <=> Amylose. ADP-glucose + Amylose <=> ADP + Amylose (R02421, EC 2.4.1.21, 2.4.1.242). Catalysed by starch synthase: 123402618, 123406939, 123412130, 123425502, 123427900, 123429483, 123448543; granule-bound starch synthase: 123412237, 123427313.
Step 5: Amylose <=> Starch (R02110, EC 2.4.1.18). Catalysed by 1,4-alpha-glucan branching enzyme: 123426641, 123426801.

## Molybdenum cofactor biosynthesis, GTP => molybdenum cofactor (module M00880, complete in this genome)
Step 1: GTP <=> (8S)-3',8-Cyclo-7,8-dihydroguanosine 5'-triphosphate. GTP + S-Adenosyl-L-methionine + Reduced acceptor <=> (8S)-3',8-Cyclo-7,8-dihydroguanosine 5'-triphosphate + 5'-Deoxyadenosine + L-Methionine + Acceptor (R09394, EC 4.1.99.22). Catalysed by GTP 3',8-cyclase: 123452749.
Step 2: (8S)-3',8-Cyclo-7,8-dihydroguanosine 5'-triphosphate <=> Precursor Z. (8S)-3',8-Cyclo-7,8-dihydroguanosine 5'-triphosphate + H2O <=> Precursor Z + Diphosphate (R11372, EC 4.6.1.17). Catalysed by cyclic pyranopterin monophosphate synthase: 123426919.
Step 3: Precursor Z <=> Molybdopterin. Precursor Z + 2 Thiocarboxy-[sulfur-carrier protein] <=> Molybdopterin + 2 Sulfur-carrier protein (R09395, EC 2.8.1.12). Catalysed by molybdopterin synthase catalytic subunit: 123427146.
Step 4: Molybdopterin <=> Adenylated molybdopterin. ATP + Molybdopterin <=> Diphosphate + Adenylated molybdopterin (R09726, EC 2.7.7.75). Catalysed by gephyrin: 123428040.
Step 5: Adenylated molybdopterin <=> Molybdoenzyme molybdenum cofactor. Adenylated molybdopterin + Molybdate <=> Molybdoenzyme molybdenum cofactor + AMP + H2O (R09735, EC 2.10.1.1). Catalysed by gephyrin: 123428040.

## Pyrimidine deoxyribonucleotide biosynthesis, UDP => dTTP (module M00938, complete in this genome)
Step 1: UDP <=> dUDP. Reaction R02018 (123401811, 123407082, 123407608), as in step 7 of module M00053.
Step 2: dUDP <=> dUTP. Reaction R02331 (123400132, 123439206, 123447906), as in step 8 of module M00053.
Step 3: dUTP <=> dUMP. Reaction R02100. No gene is listed for this step.
Step 4: dUMP <=> dTMP. dUMP + 5,10-Methylenetetrahydrofolate <=> Dihydrofolate + dTMP (R02101, EC 2.1.1.45). Catalysed by dihydrofolate reductase / thymidylate synthase: 123428176.
Step 5: dTMP <=> dTDP. ATP + dTMP <=> ADP + dTDP (R02094, EC 2.7.4.9). Catalysed by dTMP kinase: 123425079.
Step 6: dTDP <=> dTTP. ATP + dTDP <=> ADP + dTTP (R02093, EC 2.7.4.6). Catalysed by nucleoside-diphosphate kinase: 123400132, 123439206, 123447906.

## Lysine biosynthesis, DAP aminotransferase pathway, aspartate => lysine (module M00527, complete in this genome)
Step 1: L-Aspartate <=> 4-Phospho-L-aspartate. Reaction R00480 (123395090, 123397423, 123397425, 123445314, 123399801), as in step 1 of module M00018.
Step 2: 4-Phospho-L-aspartate <=> L-Aspartate 4-semialdehyde. Reaction R02291 (123452349), as in step 2 of module M00018.
Step 3: L-Aspartate 4-semialdehyde <=> (2S,4S)-4-Hydroxy-2,3,4,5-tetrahydrodipicolinate. Reaction R10147. No gene is listed for this step.
Step 4: (2S,4S)-4-Hydroxy-2,3,4,5-tetrahydrodipicolinate <=> 2,3,4,5-Tetrahydrodipicolinate. Reaction R04198 or R04199. No gene is listed for this step.
Step 5: 2,3,4,5-Tetrahydrodipicolinate <=> LL-2,6-Diaminoheptanedioate. Reaction R07613. No gene is listed for this step.
Step 6: LL-2,6-Diaminoheptanedioate <=> meso-2,6-Diaminoheptanedioate (R02735, EC 5.1.1.7). Catalysed by diaminopimelate epimerase: 123398613.
Step 7: meso-2,6-Diaminoheptanedioate <=> L-Lysine. meso-2,6-Diaminoheptanedioate <=> L-Lysine + CO2 (R00451, EC 4.1.1.20). Catalysed by diaminopimelate decarboxylase: 123401308.

## Tryptophan biosynthesis, chorismate => tryptophan (module M00023, complete in this genome)
Step 1: Chorismate <=> Anthranilate. Chorismate + Ammonia <=> Anthranilate + Pyruvate + H2O (R00985, EC 4.1.3.27). Catalysed by anthranilate synthase component I: 123449079, 123453128; anthranilate synthase component II: 123426933, 123442431. Alternatively: Chorismate + L-Glutamine <=> Anthranilate + Pyruvate + L-Glutamate (R00986, EC 4.1.3.27). Catalysed by anthranilate synthase component I: 123449079, 123453128; anthranilate synthase component II: 123426933, 123442431.
Step 2: Anthranilate <=> N-(5-Phospho-D-ribosyl)anthranilate. Reaction R01073. No gene is listed for this step.
Step 3: N-(5-Phospho-D-ribosyl)anthranilate <=> 1-(2-Carboxyphenylamino)-1-deoxy-D-ribulose 5-phosphate (R03509, EC 5.3.1.24). Catalysed by phosphoribosylanthranilate isomerase: 123407495.
Step 4: 1-(2-Carboxyphenylamino)-1-deoxy-D-ribulose 5-phosphate <=> Indoleglycerol phosphate. Reaction R03508. No gene is listed for this step.
Step 5: Indoleglycerol phosphate <=> L-Tryptophan. L-Serine + Indoleglycerol phosphate <=> L-Tryptophan + D-Glyceraldehyde 3-phosphate + H2O (R02722, EC 4.2.1.20). Catalysed by tryptophan synthase alpha chain: 123452336, 123452721; tryptophan synthase beta chain: 123407462; tryptophan synthase beta chain: 123412545.

## Adenine ribonucleotide biosynthesis, IMP => ADP,ATP (module M00049, complete in this genome)
Step 1: IMP <=> N6-(1,2-Dicarboxyethyl)-AMP. GTP + IMP + L-Aspartate <=> GDP + Orthophosphate + N6-(1,2-Dicarboxyethyl)-AMP (R01135, EC 6.3.4.4). Catalysed by adenylosuccinate synthase: 123447303, 123449582, 123451028.
Step 2: N6-(1,2-Dicarboxyethyl)-AMP <=> AMP. N6-(1,2-Dicarboxyethyl)-AMP <=> Fumarate + AMP (R01083, EC 4.3.2.2). Catalysed by adenylosuccinate lyase: 123448800.
Step 3: AMP <=> ADP. ATP + AMP <=> 2 ADP (R00127, EC 2.7.4.3). Catalysed by adenylate kinase: 123395497, 123402418, 123409893, 123410365, 123411168, 123428402, 123449786; adenylate kinase: 123401295.
Step 4: ADP <=> ATP. ATP + NDP <=> ADP + Nucleoside triphosphate (R00331, EC 2.7.4.6). Catalysed by nucleoside-diphosphate kinase: 123400132, 123439206, 123447906.

## C5 isoprenoid biosynthesis, mevalonate pathway (module M00095, complete in this genome)
Step 1: Acetyl-CoA <=> Acetoacetyl-CoA. Reaction R00238 (123395371, 123442359, 123403187, 123430174), as in step 28 of module M00087.
Step 2: Acetoacetyl-CoA + Acetyl-CoA <=> (S)-3-Hydroxy-3-methylglutaryl-CoA. (S)-3-Hydroxy-3-methylglutaryl-CoA + CoA <=> Acetyl-CoA + H2O + Acetoacetyl-CoA (R01978, EC 2.3.3.10). Catalysed by hydroxymethylglutaryl-CoA synthase: 123449907.
Step 3: (S)-3-Hydroxy-3-methylglutaryl-CoA <=> (R)-Mevalonate. Reaction R02082. No gene is listed for this step.
Step 4: (R)-Mevalonate <=> (R)-5-Phosphomevalonate. ATP + (R)-Mevalonate <=> ADP + (R)-5-Phosphomevalonate (R02245, EC 2.7.1.36). Catalysed by mevalonate kinase: 123428315.
Step 5: (R)-5-Phosphomevalonate <=> (R)-5-Diphosphomevalonate. ATP + (R)-5-Phosphomevalonate <=> ADP + (R)-5-Diphosphomevalonate (R03245, EC 2.7.4.2). Catalysed by phosphomevalonate kinase: 123449138.
Step 6: (R)-5-Diphosphomevalonate <=> Isopentenyl diphosphate. Reaction R01121. No gene is listed for this step.
Step 7: Isopentenyl diphosphate <=> Dimethylallyl diphosphate. Reaction R01123. No gene is listed for this step.

## Sphingosine biosynthesis (module M00099, complete in this genome)
Step 1: Palmitoyl-CoA <=> 3-Dehydrosphinganine. Palmitoyl-CoA + L-Serine <=> 3-Dehydrosphinganine + CoA + CO2 (R01281, EC 2.3.1.50). Catalysed by serine palmitoyltransferase: 123445320, 123449140.
Step 2: 3-Dehydrosphinganine <=> Sphinganine. Sphinganine + NADP+ <=> 3-Dehydrosphinganine + NADPH + H+ (R02978, EC 1.1.1.102). Catalysed by 3-dehydrosphinganine reductase: 123403340.
Step 3: Sphinganine <=> Dihydroceramide. Acyl-CoA + Sphinganine <=> CoA + Dihydroceramide (R06517, EC 2.3.1.291). Catalysed by ceramide synthase: 123449082.
Step 4: Dihydroceramide <=> N-Acylsphingosine. Dihydroceramide + 2 Ferrocytochrome b5 + Oxygen + 2 H+ <=> N-Acylsphingosine + 2 Ferricytochrome b5 + 2 H2O (R06519, EC 1.14.19.17). Catalysed by sphingolipid 4-desaturase/C4-monooxygenase: 123427321.
Step 5: N-Acylsphingosine <=> Sphingosine. Reaction R01494. No gene is listed for this step.

## C4-dicarboxylic acid cycle, NADP - malic enzyme type (module M00172, complete in this genome)
Step 1: Phosphoenolpyruvate <=> Oxaloacetate. Reaction R00345 (123399942, 123403622, 123409239, 123439106, 123443171, 123444450), as in step 1 of module M00171.
Step 2: Oxaloacetate <=> (S)-Malate. (S)-Malate + NADP+ <=> Oxaloacetate + NADPH + H+ (R00343, EC 1.1.1.82). Catalysed by malate dehydrogenase (NADP+): 123411341, 123447596.
Step 3: (S)-Malate <=> Pyruvate + CO2. (S)-Malate + NADP+ <=> Pyruvate + CO2 + NADPH + H+ (R00216, EC 1.1.1.40). Catalysed by malate dehydrogenase (oxaloacetate-decarboxylating)(NADP+): 123427242, 123442914, 123444313, 123444382.
Step 4: Pyruvate <=> Phosphoenolpyruvate. Reaction R00206 (123441591), as in step 8 of module M00171.

## Glycine cleavage system (module M00621, complete in this genome)
Step 1: Glycine + Lipoylprotein <=> [Protein]-S8-aminomethyldihydrolipoyllysine + CO2 (R03425, EC 1.4.4.2). Catalysed by glycine cleavage system P protein (glycine dehydrogenase): 123444252.
Step 2: [Protein]-S8-aminomethyldihydrolipoyllysine + Tetrahydrofolate <=> Dihydrolipoylprotein + 5,10-Methylenetetrahydrofolate + Ammonia (R04125, EC 2.1.2.10). Catalysed by glycine cleavage system T protein (aminomethyltransferase): 123427785.
Step 3: Dihydrolipoylprotein <=> Lipoylprotein. Dihydrolipoylprotein + NAD+ <=> Lipoylprotein + NADH + H+ (R03815, EC 1.8.1.4). Catalysed by dihydrolipoyl dehydrogenase: 123409249, 123426077, 123426241.
Step 4: From the substrate of step 2: Glycine + Tetrahydrofolate <=> Ammonia + 5,10-Methylenetetrahydrofolate. Glycine + Tetrahydrofolate + NAD+ <=> 5,10-Methylenetetrahydrofolate + Ammonia + CO2 + NADH + H+ (R01221, EC 1.4.1.27). Catalysed by glycine cleavage system P protein (glycine dehydrogenase): 123444252; dihydrolipoyl dehydrogenase: 123409249, 123426077, 123426241; glycine cleavage system T protein (aminomethyltransferase): 123427785; glycine cleavage system H protein: 123401106, 123403997.

## Fatty acid biosynthesis, initiation (module M00082, complete in this genome)
Step 1: Acetyl-CoA <=> Malonyl-CoA. ATP + Acetyl-CoA + HCO3- <=> ADP + Orthophosphate + Malonyl-CoA (R00742, EC 6.4.1.2). Catalysed by acetyl-CoA carboxylase / biotin carboxylase 1: 123424503, 123445470, 123453190.
Step 2: Malonyl-CoA <=> Malonyl-[acyl-carrier protein]. Malonyl-CoA + Acyl-carrier protein <=> CoA + Malonyl-[acyl-carrier protein] (R01626, EC 2.3.1.39). Catalysed by [acyl-carrier-protein] S-malonyltransferase: 123448873.
Step 3: From the substrate of step 1: Acetyl-CoA <=> Acetyl-[acyl-carrier protein]. Reaction R01624. No gene is listed for this step.
Step 4: Acetyl-[acyl-carrier protein] + Malonyl-[acyl-carrier protein] <=> Acetoacetyl-[acp]. Reaction R04355 (123402956, 123407529, 123425303, 123426826, 123429550, 123429551, 123448566), as in step 1 of module M00083.
  Alternative to steps 3-4: Acetyl-CoA + Malonyl-[acyl-carrier protein] <=> Acetoacetyl-[acp]. Acetyl-CoA + Malonyl-[acyl-carrier protein] <=> Acetoacetyl-[acp] + CoA + CO2 (R10707, EC 2.3.1.180). Catalysed by 3-oxoacyl-[acyl-carrier-protein] synthase III: 123428184.

## Triacylglycerol biosynthesis (module M00089, complete in this genome)
Step 1: sn-Glycerol 3-phosphate <=> 1-Acyl-sn-glycerol 3-phosphate. sn-Glycerol 3-phosphate + Acyl-CoA <=> 1-Acyl-sn-glycerol 3-phosphate + CoA (R00851, EC 2.3.1.15). Catalysed by glycerol-3-phosphate O-acyltransferase: 123436460; glycerol-3-phosphate O-acyltransferase 3/4: 123425835; glycerol-3-phosphate acyltransferase: 123397823, 123399358, 123402297, 123404352, 123415071, 123428594, 123429556, 123440404, 123441556, 123443928, 123444865, 123445898, 123447568.
Step 2: 1-Acyl-sn-glycerol 3-phosphate <=> Phosphatidate. Phosphatidate + CoA <=> 1-Acyl-sn-glycerol 3-phosphate + Acyl-CoA (R02241, EC 2.3.1.51). Catalysed by 1-acyl-sn-glycerol-3-phosphate acyltransferase: 123432695; lysocardiolipin and lysophospholipid acyltransferase: 123443355; lysophospholipid acyltransferase: 123401386; lysophosphatidic acid acyltransferase / lysophosphatidylinositol acyltransferase: 123451990; TAG lipase / steryl ester hydrolase / phospholipase A2 / LPA acyltransferase: 123405177, 123444474, 123452930.
Step 3: Phosphatidate <=> 1,2-Diacyl-sn-glycerol. Phosphatidate + H2O <=> 1,2-Diacyl-sn-glycerol + Orthophosphate (R02239, EC 3.1.3.4). Catalysed by phosphatidate phosphatase LPIN: 123445311, 123448464.
Step 4: 1,2-Diacyl-sn-glycerol <=> Triacylglycerol. Triacylglycerol + CoA <=> 1,2-Diacyl-sn-glycerol + Acyl-CoA (R02251, EC 2.3.1.20). Catalysed by diacylglycerol O-acyltransferase 1: 123411072, 123427522; diacylglycerol O-acyltransferase 2, plant: 123401009, 123411065, 123442661; diacylglycerol O-acyltransferase 3, plant: 123423198; diacylglycerol/phytol O-acyltransferase: 123399821, 123403266, 123403734, 123430611.

## Lipoic acid biosynthesis, plants and bacteria, octanoyl-ACP => dihydrolipoyl-E2/H (module M00881, complete in this genome)
Step 1: Octanoyl-[acp] <=> [Lipoyl-carrier protein E2]-N6-octanoyl-L-lysine. Octanoyl-[acp] + Lipoyl-carrier protein E2 <=> [Lipoyl-carrier protein E2]-N6-octanoyl-L-lysine + Acyl-carrier protein (R12427, EC 2.3.1.181). Catalysed by lipoyl(octanoyl) transferase: 123396497.
Step 2: [Lipoyl-carrier protein E2]-N6-octanoyl-L-lysine <=> Enzyme N6-(dihydrolipoyl)lysine. [Lipoyl-carrier protein E2]-N6-octanoyl-L-lysine + [Fe-S] cluster scaffold protein carrying a [4Fe-4S]2+ cluster + 2 S-Adenosyl-L-methionine + 2 Reduced [2Fe-2S] ferredoxin + 8 H+ <=> Enzyme N6-(dihydrolipoyl)lysine + [Fe-S] cluster scaffold protein + 2 Hydrogen sulfide + 4 Fe2+ + 2 L-Methionine + 2 5'-Deoxyadenosine + 2 Oxidized [2Fe-2S] ferredoxin (R12423, EC 2.8.1.8). Catalysed by lipoyl synthase: 123401300, 123426889, 123444514.
Step 3: From the substrate of step 1: Octanoyl-[acp] <=> [Glycine cleavage system H]-N6-octanoyl-L-lysine. Octanoyl-[acp] + Glycine cleavage system H <=> [Glycine cleavage system H]-N6-octanoyl-L-lysine + Acyl-carrier protein (R12428, EC 2.3.1.181). Catalysed by lipoyl(octanoyl) transferase: 123396497; lipoyl(octanoyl) transferase 2: 123448769.
Step 4: [Glycine cleavage system H]-N6-octanoyl-L-lysine <=> Dihydrolipoylprotein. [Glycine cleavage system H]-N6-octanoyl-L-lysine + [Fe-S] cluster scaffold protein carrying a [4Fe-4S]2+ cluster + 2 S-Adenosyl-L-methionine + 2 Reduced [2Fe-2S] ferredoxin + 8 H+ <=> Dihydrolipoylprotein + [Fe-S] cluster scaffold protein + 2 Hydrogen sulfide + 4 Fe2+ + 2 L-Methionine + 2 5'-Deoxyadenosine + 2 Oxidized [2Fe-2S] ferredoxin (R12424, EC 2.8.1.8). Catalysed by lipoyl synthase: 123401300, 123426889, 123444514.

## Proline metabolism (module M00972, complete in this genome)
Step 1: L-Ornithine <=> L-Glutamate 5-semialdehyde. L-Ornithine + 2-Oxoglutarate <=> L-Glutamate 5-semialdehyde + L-Glutamate (R00667, EC 2.6.1.13). Catalysed by ornithine--oxo-acid transaminase: 123452113.
Step 2: L-Glutamate 5-semialdehyde <=> (S)-1-Pyrroline-5-carboxylate. L-Glutamate 5-semialdehyde <=> (S)-1-Pyrroline-5-carboxylate + H2O (R03314). Non-enzymatic.
Step 3: (S)-1-Pyrroline-5-carboxylate <=> L-Proline. L-Proline + NAD+ <=> (S)-1-Pyrroline-5-carboxylate + NADH + H+ (R01248, EC 1.5.1.2). Catalysed by pyrroline-5-carboxylate reductase: 123445483. Alternatively: L-Proline + NADP+ <=> (S)-1-Pyrroline-5-carboxylate + NADPH + H+ (R01251, EC 1.5.1.2). Catalysed by pyrroline-5-carboxylate reductase: 123445483.
Step 4: L-Proline <=> (S)-1-Pyrroline-5-carboxylate. L-Proline + Quinone <=> (S)-1-Pyrroline-5-carboxylate + Hydroquinone (R01253, EC 1.5.5.2). Catalysed by proline dehydrogenase: 123438304.

## Thiamine salvage pathway, HMP/HET => TMP (module M00899, complete in this genome)
Step 1: 5-(2-Hydroxyethyl)-4-methylthiazole <=> 4-Methyl-5-(2-phosphooxyethyl)thiazole. ATP + 5-(2-Hydroxyethyl)-4-methylthiazole <=> ADP + 4-Methyl-5-(2-phosphooxyethyl)thiazole (R04448, EC 2.7.1.50). Catalysed by hydroxyethylthiazole kinase: 123440838.
Step 2: New starting compound: 4-Amino-5-hydroxymethyl-2-methylpyrimidine <=> 4-Amino-2-methyl-5-(phosphooxymethyl)pyrimidine. ATP + 4-Amino-5-hydroxymethyl-2-methylpyrimidine <=> ADP + 4-Amino-2-methyl-5-(phosphooxymethyl)pyrimidine (R03471, EC 2.7.1.49). Catalysed by hydroxymethylpyrimidine kinase / phosphomethylpyrimidine kinase / thiamine-phosphate diphosphorylase: 123403434.
Step 3: 4-Amino-2-methyl-5-(phosphooxymethyl)pyrimidine <=> 4-Amino-5-hydroxymethyl-2-methylpyrimidine diphosphate. ATP + 4-Amino-2-methyl-5-(phosphooxymethyl)pyrimidine <=> ADP + 4-Amino-5-hydroxymethyl-2-methylpyrimidine diphosphate (R04509, EC 2.7.4.7). Catalysed by hydroxymethylpyrimidine kinase / phosphomethylpyrimidine kinase / thiamine-phosphate diphosphorylase: 123403434.
Step 4: 4-Amino-5-hydroxymethyl-2-methylpyrimidine diphosphate + 4-Methyl-5-(2-phosphooxyethyl)thiazole <=> Thiamin monophosphate. 4-Amino-5-hydroxymethyl-2-methylpyrimidine diphosphate + 4-Methyl-5-(2-phosphooxyethyl)thiazole <=> Diphosphate + Thiamin monophosphate (R03223, EC 2.5.1.3). Catalysed by hydroxymethylpyrimidine kinase / phosphomethylpyrimidine kinase / thiamine-phosphate diphosphorylase: 123403434.

## Melatonin biosynthesis, plants, tryptophan => serotonin => melatonin (module M00936, complete in this genome)
Step 1: L-Tryptophan <=> Tryptamine. L-Tryptophan <=> Tryptamine + CO2 (R00685, EC 4.1.1.105, 4.1.1.28). Catalysed by aromatic-L-amino-acid/L-tryptophan decarboxylase: 123395782, 123405419, 123410774, 123411584, 123412543, 123412624, 123431051, 123431052, 123431053, 123439232, 123440596, 123440597, 123440599.
Step 2: Tryptamine <=> Serotonin. Tryptamine + [Reduced NADPH---hemoprotein reductase] + Oxygen <=> Serotonin + [Oxidized NADPH---hemoprotein reductase] + H2O (R12659, EC 1.14.14.186). Catalysed by tryptamine 5-hydroxylase: 123402530.
